Path2Models BMID000000140323: Butirosin and neomycin biosynthesis
Organism: Mycoplasma pulmonis (strain UAB CTIP)
1 reaction and 1 gene.
The model assigns no subsystems; reactions are grouped by the KEGG pathway of their KEGG reaction, so a group may be only a fragment of its pathway. Arrows are two-way because the pipeline did not curate directions.

reaction | equation | compartment | EC | gene rule | PMID
ATP:D-glucose 6-phosphotransferase | H(+) + beta-D-glucose 6-phosphate(2-) + ADP <=> ATP + D-glucopyranose | intracellular | 2.7.1.1, 2.7.1.2 | MYPU_2280 | -